SRR9205827.asm1 (Gibbons-Lab/2021_microbiome_course_data): Membrane bioenergetics
Organism: an organism or community that the file does not name
4 reactions and 4 genes.
The model file names no subsystems; reactions are grouped by the subsystem or pathway that their identifiers have in BiGG, VMH, KEGG or MetaCyc, so a group may be only a fragment of its pathway.

reaction | equation | compartment | EC | gene rule | PMID
FMNRy: FMN reductase  NADPH dependent | FMN C17H19N4O9P + H+ + Nicotinamide adenine dinucleotide phosphate - reduced -> Flavin mononucleotide reduced C17H21N4O9P + Nicotinamide adenine dinucleotide phosphate | cytosol | - | k141_137_87 | -
CYTB_B2: Menaquinol oxidase  71 protons | 2 H+ [cytosol] + Menaquinol 7 [cytosol] + 0.5 O2 [cytosol] -> H2O [cytosol] + 2 H+ [extracellular space] + Menaquinone 7 [cytosol] | several | - | k141_114_335 | -
NADH4: NADH dehydrogenase  Menaquinone 7  no proton | H+ + Menaquinone 7 + Nicotinamide adenine dinucleotide - reduced -> Menaquinol 7 + Nicotinamide adenine dinucleotide | cytosol | - | k141_42_52 | -
NTR3B: Nitrate reductase | 2 H+ [cytosol] + Menaquinol 7 [cytosol] + Nitrate [cytosol] -> H2O [cytosol] + 2 H+ [extracellular space] + Menaquinone 7 [cytosol] + Nitrite [cytosol] | several | - | k141_120_28 | -